One subsystem of Lactobacillus rhamnosus strain CNCM-I-3698 (Tjmoutinho/Lactobacillus), a genome-scale metabolic model of Lacticaseibacillus rhamnosus: 3 reactions and 4 genes.
The model file names no subsystems; reactions are grouped by the subsystem or pathway that their identifiers have in BiGG, VMH, KEGG or MetaCyc, so a group may be only a fragment of its pathway.

1. trans-3-Chloro-2-propene-1-ol:NAD+ oxidoreductase, EC 1.1.1.1
   NAD + trans-3-Chloro-2-propene-1-ol ⇌ NADH + H+ + 3-Chloroallyl aldehyde  (cytosol)
   Genes: 47715__SBML_DOTZSBML_DOT__peg_._1503 or 47715__SBML_DOTZSBML_DOT__peg_._2423 or 47715__SBML_DOTZSBML_DOT__peg_._2628

2. cis-3-Chloro-2-propene-1-ol:NAD+ oxidoreductase, EC 1.1.1.1
   NAD + cis-3-Chloro-2-propene-1-ol ⇌ NADH + H+ + cis-3-Chloroallyl aldehyde  (cytosol)
   Genes: 47715__SBML_DOTZSBML_DOT__peg_._1503 or 47715__SBML_DOTZSBML_DOT__peg_._2423 or 47715__SBML_DOTZSBML_DOT__peg_._2628

3. dichloromethane chloride-lyase (adding H2O; chloride-hydrolysing; formaldehyde-forming), EC 4.5.1.3
   H2O + Dichloromethane ⇌ Formaldehyde + 2 H+ + 2 Cl-  (cytosol)
   Genes: 47715__SBML_DOTZSBML_DOT__peg_._2156

Genes: 47715__SBML_DOTZSBML_DOT__peg_._1503, 47715__SBML_DOTZSBML_DOT__peg_._2423, 47715__SBML_DOTZSBML_DOT__peg_._2628, 47715__SBML_DOTZSBML_DOT__peg_._2156

Subsystem: Chloroalkane and chloroalkene degradation